One subsystem of Path2Models BMID000000142207, a genome-scale metabolic model of Anabaena sp. 90: 26 reactions and 20 genes.
The model assigns no subsystems; reactions are grouped by the KEGG pathway of their KEGG reaction, so a group may be only a fragment of its pathway. Arrows are two-way because the pipeline did not curate directions.

1. 4-(2-carboxyphenyl)-4-oxobutanoyl-CoA dehydratase (cyclizing), EC 4.1.3.36
   H2O + 1,4-dihydroxy-2-naphthoyl-CoA(4-) ⇌ H(+) + 4-(2'-carboxyphenyl)-4-oxobutyryl-CoA  (intracellular)
   Genes: ANA_C13804
   KEGG R07263

2. O-Succinylbenzoate:CoA ligase (AMP-forming), EC 6.2.1.26
   diphosphate(3-) + AMP + 4-(2'-carboxyphenyl)-4-oxobutyryl-CoA ⇌ CoA + 2-succinatobenzoate + ATP  (intracellular)
   Genes: ANA_C12889
   KEGG R04030

3. (1R,6R)-6-hydroxy-2-succinylcyclohexa-2,4-diene-1-carboxylate hydrolyase (2-succinylbenzoate-forming), EC 4.2.1.113
   2-succinatobenzoate + H2O ⇌ (1R,6R)-2-(3-carboxylatopropanoyl)-6-hydroxycyclohexa-2,4-diene-1-carboxylate  (intracellular)
   Genes: ANA_C12890
   KEGG R04031

4. 2-succinyl-6-hydroxy-2,4-cyclohexadiene-1-carboxylate synthase, EC 4.2.99.20
   (1R,6R)-2-(3-carboxylatopropanoyl)-6-hydroxycyclohexa-2,4-diene-1-carboxylate + pyruvate ⇌ 2-succinyl-5-enolpyruvyl-6-hydroxy-3-cyclohexene-1-carboxylate  (intracellular)
   Genes: ANA_C11508
   KEGG R08166

5. 2-succinyl-5-enolpyruvyl-6-hydroxy-3-cyclohexene-1-carboxylate synthase, EC 2.2.1.9
   H(+) + 2-oxoglutarate + isochorismate(2-) ⇌ CO(2) + 2-succinyl-5-enolpyruvyl-6-hydroxy-3-cyclohexene-1-carboxylate  (intracellular)
   Genes: ANA_C13337
   KEGG R08165

6. 4-hydroxy-3-polyprenylbenzoate carboxy-lyase, EC 4.1.1.-
   H(+) + 4-Hydroxy-3-polyprenylbenzoate ⇌ CO(2) + 2-Polyprenylphenol  (intracellular)
   Genes: ANA_C10403 or ANA_C20145
   KEGG R04985

7. 3-octaprenyl-4-hydroxybenzoate carboxy-lyase, EC 4.1.1.-
   H(+) + 4-hydroxy-3-octaprenylbenzoate ⇌ CO(2) + 2-octaprenylphenol  (intracellular)
   Genes: ANA_C10403 or ANA_C20145
   KEGG R04986

8. 4-Hydroxyphenylpyruvate:oxygen oxidoreductase (hydroxylating,decarboxylating), EC 1.13.11.27
   CO(2) + homogentisate ⇌ 3-(4-hydroxyphenyl)pyruvate + dioxygen  (intracellular)
   Genes: ANA_C12933
   KEGG R02521

9. L-tyrosine:2-oxoglutarate aminotransferase, EC 2.6.1.1, 2.6.1.5, 2.6.1.57, 2.6.1.9
   2-oxoglutarate + L-tyrosine zwitterion ⇌ 3-(4-hydroxyphenyl)pyruvate + L-glutamate  (intracellular)
   Genes: ANA_C11031 or ANA_C11792
   KEGG R00734

10. R08773, EC 1.14.13.-
   H2O + 2-Polyprenyl-6-methoxy-1,4-benzoquinone ⇌ dioxygen + 2-Polyprenyl-6-methoxyphenol  (intracellular)
   Genes: ANA_C11175
   KEGG R08773

11. R04989, EC 1.14.13.-
   2-methoxy-6-(all-trans-octaprenyl)phenol + dioxygen + NADPH ⇌ 6-methoxy-2-octaprenyl-1,4-benzoquinone + H2O + NADP(+)  (intracellular)
   Genes: ANA_C11175
   KEGG R04989

12. methyltransferase, EC 2.1.1.163, 2.1.1.201
   H(+) + S-adenosyl-L-homocysteine + 2-Octaprenyl-3-methyl-6-methoxy-1,4-benzoquinone ⇌ S-adenosyl-L-methionine + 6-methoxy-2-octaprenyl-1,4-benzoquinone  (intracellular)
   Genes: ANA_C12287 or ANA_C13361
   KEGG R04990

13. R06859, EC 2.1.1.163
   H(+) + Phylloquinone + S-adenosyl-L-homocysteine ⇌ S-adenosyl-L-methionine + demethylphylloquinone  (intracellular)
   Genes: ANA_C12287 or ANA_C13361
   KEGG R06859

14. R06858, EC 2.5.1.-
   1,4-dihydroxy-2-naphthoate + Phytyl diphosphate ⇌ diphosphate(3-) + CO(2) + demethylphylloquinone  (intracellular)
   Genes: ANA_C12891
   KEGG R06858

15. all-trans-polyprenyl diphosphate:1,4-dihydroxy-2-naphthoate polyprenyltransferase, EC 2.5.1.74
   1,4-dihydroxy-2-naphthoate + all-trans-Octaprenyl diphosphate ⇌ diphosphate(3-) + CO(2) + 2-Demethylmenaquinone  (intracellular)
   Genes: ANA_C12891
   KEGG R05617

16. S-adenosyl-L-methione:demethylmenaquinone methyltransferase, EC 2.1.1.163
   H(+) + S-adenosyl-L-homocysteine + Menaquinone ⇌ S-adenosyl-L-methionine + 2-Demethylmenaquinone  (intracellular)
   Genes: ANA_C12287 or ANA_C13361
   KEGG R04993

17. S-adenosyl-L-methionine:delta-tocopherol 5-O-methyltransferase, EC 2.1.1.95
   H(+) + S-adenosyl-L-homocysteine + beta-tocopherol ⇌ S-adenosyl-L-methionine + delta-tocopherol  (intracellular)
   Genes: ANA_C20681
   KEGG R07504

18. R07503
   delta-tocopherol ⇌ 2-methyl-6-phytyl-1,4-benzoquinol  (intracellular)
   Genes: ANA_C10369
   KEGG R07503

19. phytyl-diphosphate:homogentisate phytyltransferase (decarboxylating), EC 2.5.1.-
   H(+) + homogentisate + Phytyl diphosphate ⇌ H(+) + diphosphate(3-) + CO(2) + 2-methyl-6-phytyl-1,4-benzoquinol  (intracellular)
   Genes: ANA_C20682
   KEGG R07500

20. Polyisopentenylpyrolinate:4-hydroxybenzoate nonaprenyltransferase, EC 2.5.1.-, 2.5.1.39
   H(+) + diphosphate(3-) + 4-Hydroxy-3-polyprenylbenzoate ⇌ 4-hydroxybenzoate + all-trans-Polyprenyl diphosphate  (intracellular)
   Genes: ANA_C12837
   KEGG R05000

21. all-trans-octaprenyl-diphosphate:4-hydroxybenzoate 3-octaprenyltransferase, EC 2.5.1.-, 2.5.1.39
   4-hydroxybenzoate + all-trans-Octaprenyl diphosphate ⇌ diphosphate(3-) + 4-hydroxy-3-octaprenylbenzoate  (intracellular)
   Genes: ANA_C12837
   KEGG R05615

22. S-adenosyl-L-methionine:gamma-tocopherol 5-O-methyltransferase, EC 2.1.1.95
   H(+) + S-adenosyl-L-homocysteine + (+)-alpha-tocopherol ⇌ S-adenosyl-L-methionine + gamma-tocopherol  (intracellular)
   Genes: ANA_C20681
   KEGG R07236

23. R08774, EC 2.1.1.201
   S-adenosyl-L-homocysteine + 2-Polyprenyl-3-methyl-6-methoxy-1,4-benzoquinone ⇌ S-adenosyl-L-methionine + 2-Polyprenyl-6-methoxy-1,4-benzoquinone  (intracellular)
   Genes: ANA_C12287 or ANA_C13361
   KEGG R08774

24. R07502
   gamma-tocopherol ⇌ 2,3-dimethyl-6-phytyl-1,4-benzoquinol  (intracellular)
   Genes: ANA_C10369
   KEGG R07502

25. chorismate hydroxymutase, EC 5.4.4.2, 5.4.99.6
   chorismate(2-) ⇌ isochorismate(2-)  (intracellular)
   Genes: ANA_C12892
   KEGG R01717

26. 1,4-dihydroxy-2-naphthoyl-CoA hydrolase, EC 3.1.2.28
   H2O + 1,4-dihydroxy-2-naphthoyl-CoA(4-) ⇌ H(+) + CoA + 1,4-dihydroxy-2-naphthoate  (intracellular)
   Genes: ANA_C12888
   KEGG R07262

Genes: ANA_C11508, ANA_C13804, ANA_C12889, ANA_C12890, ANA_C13337, ANA_C10403, ANA_C20145, ANA_C12892, ANA_C12888, ANA_C12933, ANA_C12837, ANA_C12287, ANA_C13361, ANA_C10369, ANA_C12891, ANA_C20681, ANA_C20682, ANA_C11175, ANA_C11031, ANA_C11792

Subsystem: Ubiquinone and other terpenoid-quinone biosynthesis